A KEGG organism pathway
Organism: Halomonas sp. SS10-MC5 (Prokaryotes > Bacteria > other Gammaproteobacteria > Halomonas)
The steps and any description are KEGG's general ones. This genome's genes are matched to them by orthology.

[Genes]
- I4484_19005: epoxide hydrolase [K21159]

This pathway is Biosynthesis of enediyne antibiotics - Halomonas sp. SS10-MC5.
KEGG pathway hcam01059
Class: Metabolism > Metabolism of terpenoids and polyketides
